SRR9206155.asm1 (Gibbons-Lab/2021_microbiome_course_data): Histidine metabolism
Organism: an organism or community that the file does not name
19 reactions and 16 genes.
The model file names no subsystems; reactions are grouped by the subsystem or pathway that their identifiers have in BiGG, VMH, KEGG or MetaCyc, so a group may be only a fragment of its pathway.

- Allantoate + H2O ⇌ (-)-Ureidoglycolate + Urea in the cytosol. Allantoate amidinohydrolase  reversible (EC 3.5.3.4), no gene assigned.
- N-Formyl-L-glutamate + H2O → Formate + L-Glutamate + H+ in the cytosol. N Formyl L glutamate amidohydrolase, no gene assigned.
- L-Glutamate + 3-(Imidazol-4-yl)-2-oxopropyl phosphate → 2-Oxoglutarate + L-Histidinol phosphate in the cytosol. Histidinol-phosphate transaminase (EC 2.6.1.9), encoded by k141_108_62 or k141_46_131 or (k141_46_131 and k141_74_11).
- H2O + L-Histidinol phosphate → L-Histidinol + Phosphate in the cytosol. Histidinol-phosphatase (EC 3.1.3.15), encoded by k141_108_61 or k141_94_42.
- H2O + L-Histidinol + 2 Nicotinamide adenine dinucleotide → 3 H+ + L-Histidine + 2 Nicotinamide adenine dinucleotide - reduced in the cytosol. Histidinol dehydrogenase, cytosol (EC 1.1.1.23), encoded by k141_108_63.
- L-Histidine → Ammonium + Urocanate in the cytosol. Histidase r (EC 4.3.1.3), encoded by k141_128_15.
- H2O + Urocanate → 4-Imidazolone-5-propanoate in the cytosol. Urocanase (EC 4.2.1.49), encoded by k141_128_19.
- 4-Imidazolone-5-propanoate + H2O → N-Formimidoyl-L-glutamate in the cytosol. Imidazolonepropionase (EC 3.5.2.7), encoded by k141_128_17.
- N-Formimidoyl-L-glutamate + 5,6,7,8-Tetrahydrofolate → 5-Formiminotetrahydrofolate + L-Glutamate in the cytosol. Formimidoyltransferase cyclodeaminase (EC 2.1.2.5, 4.3.1.4), encoded by k141_128_18.
- H2O + L-Histidinol + 2 Nicotinamide adenine dinucleotide → 3 H+ + L-Histidine + 2 Nicotinamide adenine dinucleotide - reduced in the cytosol. Histidinol dehydrogenase (EC 1.1.1.23), encoded by k141_108_63.
- L-Histidinol + Nicotinamide adenine dinucleotide ⇌ H+ + L-histidinal + Nicotinamide adenine dinucleotide - reduced in the cytosol. Histidinol dehydrogenase step (Histidinal forming), encoded by k141_108_63.
- H2O + L-histidinal + Nicotinamide adenine dinucleotide → 2 H+ + L-Histidine + Nicotinamide adenine dinucleotide - reduced in the cytosol. Histidinol dehydrogenase (histidine forming), encoded by k141_108_63.
- ATP + Alpha-D-Ribose 5-phosphate ⇌ AMP + H+ + 5-Phospho-alpha-D-ribose 1-diphosphate in the cytosol. Phosphoribosylpyrophosphate synthetase (EC 2.7.6.1), encoded by k141_111_60.
- ATP + 5-Phospho-alpha-D-ribose 1-diphosphate → Diphosphate + 1-(5-Phosphoribosyl)-ATP in the cytosol. ATP phosphoribosyltransferase (EC 2.4.2.17), encoded by k141_108_64.
- H2O + 1-(5-Phosphoribosyl)-ATP → H+ + Diphosphate + 1-(5-Phosphoribosyl)-AMP in the cytosol. Phosphoribosyl-ATP pyrophosphatase (EC 3.6.1.31), encoded by k141_108_63 or k141_46_134 or k141_62_101.
- H2O + 1-(5-Phosphoribosyl)-AMP → 1-(5-Phosphoribosyl)-5-[(5-phosphoribosylamino)methylideneamino]imidazole-4-carboxamide in the cytosol. Phosphoribosyl-AMP cyclohydrolase (EC 3.5.4.19), encoded by k141_108_63 or k141_46_134.
- 1-(5-Phosphoribosyl)-5-[(5-phosphoribosylamino)methylideneamino]imidazole-4-carboxamide ⇌ 5-[(5-phospho-1-deoxyribulos-1-ylamino)methylideneamino]-1-(5-phosphoribosyl)imidazole-4-carboxamide in the cytosol. 1-(5-phosphoribosyl)-5-[(5-phosphoribosylamino)methylideneamino)imidazole-4-carboxamide isomerase (EC 5.3.1.16), encoded by k141_46_132.
- L-Glutamine + 5-[(5-phospho-1-deoxyribulos-1-ylamino)methylideneamino]-1-(5-phosphoribosyl)imidazole-4-carboxamide → 5-Amino-1-(5-Phospho-D-ribosyl)imidazole-4-carboxamide + D-erythro-1-(Imidazol-4-yl)glycerol 3-phosphate + L-Glutamate + H+ in the cytosol. Imidazole-glycerol-3-phosphate synthase (EC 2.4.2.-, 4.1.3.-), encoded by k141_46_131 or k141_46_133 or (k141_46_131 and k141_46_133).
- D-erythro-1-(Imidazol-4-yl)glycerol 3-phosphate → H2O + 3-(Imidazol-4-yl)-2-oxopropyl phosphate in the cytosol. Imidazoleglycerol-phosphate dehydratase (EC 4.2.1.19), encoded by k141_108_61.

Genes: k141_108_64, k141_128_18, k141_108_63, k141_128_15, k141_108_61, k141_94_42, k141_108_62, k141_46_131, k141_74_11, k141_46_133, k141_128_17, k141_46_134, k141_62_101, k141_46_132, k141_111_60, k141_128_19